Valine, leucine and isoleucine biosynthesis in an organism or community that the file does not name
Subsystem of Model Exported from COBRA Toolbox (duartetorreserick/Genome-scale_metabolic_reconstruction), a genome-scale metabolic model of an organism or community that the file does not name. It holds 4 reactions and 9 genes.
The model file names no subsystems; reactions are grouped by the subsystem or pathway that their identifiers have in BiGG, VMH, KEGG or MetaCyc, so a group may be only a fragment of its pathway.

- (2R,3S)-3-isopropylmalate ⇌ (2S)-2-isopropylmalate in the cytosol. 3-isopropylmalate dehydratase (EC 4.2.1.33), encoded by G_PHVUL.007G232000 or G_PHVUL.010G153800. Rhea 10679; KEGG R04001.
- H2O + 2-isopropylmaleate ⇌ (2S)-2-isopropylmalate in the cytosol. 3-ISOPROPYLMALISOM-RXN, encoded by G_PHVUL.010G153800 or G_PHVUL.007G232000. Rhea 16296; KEGG R03968.
- H2O + acetyl-CoA + 3-methyl-2-oxobutanoate → H+ + coenzyme A + (2S)-2-isopropylmalate in the cytosol. 2-ISOPROPYLMALATESYN-RXN (EC 2.3.3.13), encoded by G_PHVUL.007G004600 or G_PHVUL.001G109780 or G_PHVUL.001G103833. Rhea 21525; KEGG R01213.
- NAD+ + (2R,3S)-3-isopropylmalate → H+ + NADH + (2S)-2-isopropyl-3-oxosuccinate in the cytosol. 3-ISOPROPYLMALDEHYDROG-RXN, encoded by G_PHVUL.009G144500 or G_PHVUL.005G181600 or G_PHVUL.011G145300 or G_PHVUL.004G151000. Rhea 10895; KEGG R04426.

Genes: G_PHVUL.007G232000, G_PHVUL.010G153800, G_PHVUL.007G004600, G_PHVUL.001G109780, G_PHVUL.001G103833, G_PHVUL.009G144500, G_PHVUL.005G181600, G_PHVUL.011G145300, G_PHVUL.004G151000